A KEGG organism pathway
Organism: Dipodomys spectabilis (banner-tailed kangaroo rat) (Eukaryotes > Animals > Mammals > Rodents) (part 14 of 15)
Projected from a reference pathway through KEGG orthologs, so not all of it need apply to this organism.

## Further reactions
- Protein lysine <=> Protein N6-methyl-L-lysine. Protein lysine + S-Adenosyl-L-methionine <=> Protein N6-methyl-L-lysine + S-Adenosyl-L-homocysteine (R03875, EC 2.1.1.354, 2.1.1.355, 2.1.1.356, 2.1.1.357, 2.1.1.359, 2.1.1.360, 2.1.1.361, 2.1.1.364, 2.1.1.367, 2.1.1.370, 2.1.1.371, 2.1.1.60). Catalysed by [histone H3]-lysine9 N-methyltransferase (ecotropic virus integration site 1 protein): Mecom (122107242); [histone H3]-lysine4 N-trimethyltransferase ASH1L: Ash1l (122109545); [histone H3]-lysine4 N-trimethyltransferase MLL1: Kmt2a (122110350); [histone H3]-lysine4 N-trimethyltransferase MLL2: Kmt2d (122106312); [histone H3]-lysine4 N-trimethyltransferase MLL3: Kmt2c (122105863); [histone H3]-lysine4 N-trimethyltransferase MLL5: Kmt2e (122111781); [histone H3]-lysine9 N-trimethyltransferase SUV39H: Suv39h1 (122098810), Suv39h2 (122113286), 122120623; [histone H3]-lysine9 N-trimethyltransferase EHMT: Ehmt1 (122102130), Ehmt2 (122111369); [histone H3]-lysine4 N-trimethyltransferase SETD1: Setd1a (122096261), Setd1b (122098518); [histone H3]-lysine36 N-trimethyltransferase: Setd2 (122126928); [histone H3]-lysine36 N-dimethyltransferase NSD2: Nsd2 (122100654); [histone H3]-lysine4 N-dimethyltransferase / [histone H3]-lysine27 N-dimethyltransferase: Nsd3 (122107675); [histone H3]-lysine4/36 N-trimethyltransferase SMYD: Smyd2 (122109647), Smyd1 (122116888), Smyd3 (122126774); [histone H3]-lysine79 N-trimethyltransferase: Dot1l (122122869); [histone H4]-lysine20 N-methyltransferase SETD8: Kmt5a (122098573); [histone H3]-lysine27 N-trimethyltransferase EZH2: Ezh2 (122105935); [histone H3]-lysine4 N-methyltransferase: Setd7 (122127063); [histone H3]-lysine9 N-trimethyltransferase PRDM2: Prdm2 (122099104); [histone H3]-lysine36 N-dimethyltransferase SETMAR: 122108083; [histone H3]-lysine4 N-trimethyltransferase MLL4: Kmt2b (122097464); [histone H3]-lysine36 N-dimethyltransferase NSD1: Nsd1 (122096492); [histone H3]-lysine27 N-trimethyltransferase EZH1: Ezh1 (122103240); [histone H3]-lysine9 N-trimethyltransferase SETDB2: Setdb2 (122112777); calmodulin-lysine N-methyltransferase: Camkmt (122104586); [histone H4]-lysine20 N-methyltransferase PRDM6: Prdm6 (122103832); [histone H3]-lysine4 N-trimethyltransferase PRDM7/9: Prdm9 (122121033); [histone H3]-lysine9 N-methyltransferase: Prdm16 (122127313).
- Protein N6-methyl-L-lysine <=> Protein N6,N6-dimethyl-L-lysine. S-Adenosyl-L-methionine + Protein N6-methyl-L-lysine <=> S-Adenosyl-L-homocysteine + Protein N6,N6-dimethyl-L-lysine (R04866, EC 2.1.1.354, 2.1.1.355, 2.1.1.356, 2.1.1.357, 2.1.1.359, 2.1.1.360, 2.1.1.362, 2.1.1.370, 2.1.1.371, 2.1.1.60). Catalysed by [histone H3]-lysine4 N-trimethyltransferase ASH1L: Ash1l; [histone H3]-lysine4 N-trimethyltransferase MLL1: Kmt2a; [histone H3]-lysine4 N-trimethyltransferase MLL2: Kmt2d; [histone H3]-lysine4 N-trimethyltransferase MLL3: Kmt2c; [histone H3]-lysine4 N-trimethyltransferase MLL5: Kmt2e; [histone H3]-lysine9 N-trimethyltransferase SUV39H: Suv39h1, Suv39h2, 122120623; [histone H3]-lysine9 N-trimethyltransferase EHMT: Ehmt1, Ehmt2; [histone H3]-lysine4 N-trimethyltransferase SETD1: Setd1a, Setd1b; [histone H3]-lysine36 N-trimethyltransferase: Setd2; [histone H3]-lysine36 N-dimethyltransferase NSD2: Nsd2; [histone H3]-lysine4 N-dimethyltransferase / [histone H3]-lysine27 N-dimethyltransferase: Nsd3; [histone H3]-lysine4/36 N-trimethyltransferase SMYD: Smyd2, Smyd1, Smyd3; [histone H3]-lysine79 N-trimethyltransferase: Dot1l; [histone H4]-N-methyl-L-lysine20 N-methyltransferase: Kmt5b (122104871), Kmt5c (122110645); [histone H3]-lysine27 N-trimethyltransferase EZH2: Ezh2; [histone H3]-lysine9 N-trimethyltransferase PRDM2: Prdm2; [histone H3]-lysine36 N-dimethyltransferase SETMAR: 122108083; [histone H3]-lysine4 N-trimethyltransferase MLL4: Kmt2b; [histone H3]-lysine36 N-dimethyltransferase NSD1: Nsd1; [histone H3]-lysine27 N-trimethyltransferase EZH1: Ezh1; [histone H3]-lysine9 N-trimethyltransferase SETDB2: Setdb2; calmodulin-lysine N-methyltransferase: Camkmt; [histone H3]-lysine4 N-trimethyltransferase PRDM7/9: Prdm9.
- Protein N6,N6-dimethyl-L-lysine <=> Protein N6,N6,N6-trimethyl-L-lysine. S-Adenosyl-L-methionine + Protein N6,N6-dimethyl-L-lysine <=> S-Adenosyl-L-homocysteine + Protein N6,N6,N6-trimethyl-L-lysine (R04867, EC 2.1.1.354, 2.1.1.355, 2.1.1.356, 2.1.1.359, 2.1.1.360, 2.1.1.366, 2.1.1.60). Catalysed by [histone H3]-lysine4 N-trimethyltransferase ASH1L: Ash1l; [histone H3]-lysine4 N-trimethyltransferase MLL1: Kmt2a; [histone H3]-lysine4 N-trimethyltransferase MLL2: Kmt2d; [histone H3]-lysine4 N-trimethyltransferase MLL3: Kmt2c; [histone H3]-lysine4 N-trimethyltransferase MLL5: Kmt2e; [histone H3]-lysine9 N-trimethyltransferase SUV39H: Suv39h1, Suv39h2, 122120623; [histone H3]-lysine9 N-trimethyltransferase EHMT: Ehmt1, Ehmt2; [histone H3]-N6,N6-dimethyl-lysine9 N-methyltransferase: Setdb1 (122109123); [histone H3]-lysine4 N-trimethyltransferase SETD1: Setd1a, Setd1b; [histone H3]-lysine36 N-trimethyltransferase: Setd2; [histone H3]-lysine36 N-dimethyltransferase NSD2: Nsd2; [histone H3]-lysine4 N-dimethyltransferase / [histone H3]-lysine27 N-dimethyltransferase: Nsd3; [histone H3]-lysine4/36 N-trimethyltransferase SMYD: Smyd2, Smyd1, Smyd3; [histone H3]-lysine79 N-trimethyltransferase: Dot1l; [histone H3]-lysine27 N-trimethyltransferase EZH2: Ezh2; [histone H3]-lysine9 N-trimethyltransferase PRDM2: Prdm2; [histone H3]-lysine4 N-trimethyltransferase MLL4: Kmt2b; [histone H3]-lysine36 N-dimethyltransferase NSD1: Nsd1; [histone H3]-lysine27 N-trimethyltransferase EZH1: Ezh1; [histone H3]-lysine9 N-trimethyltransferase SETDB2: Setdb2; calmodulin-lysine N-methyltransferase: Camkmt; [histone H3]-lysine4 N-trimethyltransferase PRDM7/9: Prdm9.
- Glutaminyl-tRNA <=> L-Glutamyl-tRNA(Gln). Glutaminyl-tRNA + L-Glutamate + Orthophosphate + ADP <=> L-Glutamyl-tRNA(Gln) + L-Glutamine + ATP + H2O (R03905, EC 6.3.5.7). Catalysed by aspartyl-tRNA(Asn)/glutamyl-tRNA(Gln) amidotransferase subunit A: Qrsl1 (122109825); aspartyl-tRNA(Asn)/glutamyl-tRNA(Gln) amidotransferase subunit B: Gatb (122127210); aspartyl-tRNA(Asn)/glutamyl-tRNA(Gln) amidotransferase subunit C: Gatc (122099041).
- Chondroitin <=> Dermatan (R04104, EC 5.1.3.19). Catalysed by chondroitin-glucuronate 5-epimerase: Dse (122108046), Dsel (122119474).
- 3-Hydroxyisovaleryl-CoA <=> 3-Methylcrotonyl-CoA. 3-Hydroxyisovaleryl-CoA <=> 3-Methylcrotonyl-CoA + H2O (R04137, EC 4.2.1.17). Catalysed by enoyl-CoA hydratase: Echs1; enoyl-CoA hydratase / 3-hydroxyacyl-CoA dehydrogenase / 3,2-trans-enoyl-CoA isomerase: 122097828, 122097848; enoyl-CoA hydratase / long-chain 3-hydroxyacyl-CoA dehydrogenase: Hadha.
- 2-Acyl-1-alkyl-sn-glycero-3-phosphate <=> 1-Alkyl-2-acylglycerol. 2-Acyl-1-alkyl-sn-glycero-3-phosphate + H2O <=> 1-Alkyl-2-acylglycerol + Orthophosphate (R04162, EC 3.1.3.4). Catalysed by phospholipid phosphatase: Plpp1, 122122707, Plpp2, Plpp3.
- Globoside <=> alpha-D-Galactosyl-(1->4)-beta-D-galactosyl-(1->4)-beta-D-glucosyl-(1<->1)-ceramide. alpha-D-Galactosyl-(1->4)-beta-D-galactosyl-(1->4)-beta-D-glucosyl-(1<->1)-ceramide + N-Acetyl-D-galactosamine <=> Globoside + H2O (R04184, EC 3.2.1.52). Catalysed by hexosaminidase: Hexb, Hexa.
- alpha-D-Galactosyl-(1->4)-beta-D-galactosyl-(1->4)-beta-D-glucosyl-(1<->1)-ceramide <=> Lactosylceramide. alpha-D-Galactosyl-(1->4)-beta-D-galactosyl-(1->4)-beta-D-glucosyl-(1<->1)-ceramide + H2O <=> D-Galactose + Lactosylceramide (R03618, EC 3.2.1.22). Catalysed by alpha-galactosidase: Gla.
- (2S,3S)-3-Hydroxy-2-methylbutanoyl-CoA <=> 2-Methylacetoacetyl-CoA. (2S,3S)-3-Hydroxy-2-methylbutanoyl-CoA + NAD+ <=> 2-Methylacetoacetyl-CoA + NADH + H+ (R04203, EC 1.1.1.178, 1.1.1.35). Catalysed by 3-hydroxyacyl-CoA dehydrogenase: Hadh; enoyl-CoA hydratase / 3-hydroxyacyl-CoA dehydrogenase / 3,2-trans-enoyl-CoA isomerase: 122097828, 122097848; 3-hydroxyacyl-CoA dehydrogenase / 3-hydroxy-2-methylbutyryl-CoA dehydrogenase: Hsd17b10 (122112017).
- (2S,3S)-3-Hydroxy-2-methylbutanoyl-CoA <=> 2-Methylbut-2-enoyl-CoA. (2S,3S)-3-Hydroxy-2-methylbutanoyl-CoA <=> 2-Methylbut-2-enoyl-CoA + H2O (R04204, EC 4.2.1.17). Catalysed by enoyl-CoA hydratase: Echs1; enoyl-CoA hydratase / 3-hydroxyacyl-CoA dehydrogenase / 3,2-trans-enoyl-CoA isomerase: 122097828, 122097848; enoyl-CoA hydratase / long-chain 3-hydroxyacyl-CoA dehydrogenase: Hadha.
- 2-Methylbut-2-enoyl-CoA <=> (S)-2-Methylbutanoyl-CoA. (S)-2-Methylbutanoyl-CoA + Acceptor <=> 2-Methylbut-2-enoyl-CoA + Reduced acceptor (R03172, EC 1.3.8.1, 1.3.8.5, 1.3.8.7). Catalysed by butyryl-CoA dehydrogenase: Acads; acyl-CoA dehydrogenase: Acadm; short-chain 2-methylacyl-CoA dehydrogenase: Acadsb.
- 2-Aminoethylphosphonate <=> CMP-2-aminoethylphosphonate. CTP + 2-Aminoethylphosphonate <=> Diphosphate + CMP-2-aminoethylphosphonate (R04247, EC 2.7.7.14). Catalysed by ethanolamine-phosphate cytidylyltransferase: Pcyt2.
- CMP-2-aminoethylphosphonate <=> Diacylglyceryl-2-aminoethylphosphonate. CMP-2-aminoethylphosphonate + 1,2-Diacyl-sn-glycerol <=> CMP + Diacylglyceryl-2-aminoethylphosphonate (R04920, EC 2.7.8.1). Catalysed by ethanolaminephosphotransferase: Selenoi; choline/ethanolamine phosphotransferase: Cept1.
- trans-3-Hydroxy-L-proline <=> 1-Pyrroline-2-carboxylate. trans-3-Hydroxy-L-proline <=> 1-Pyrroline-2-carboxylate + H2O (R04374, EC 4.2.1.77). Catalysed by trans-L-3-hydroxyproline dehydratase: L3hypdh (122110094).
- 1-(1-Alkenyl)-sn-glycero-3-phosphoethanolamine <=> O-1-Alk-1-enyl-2-acyl-sn-glycero-3-phosphoethanolamine. Acyl-CoA + 1-(1-Alkenyl)-sn-glycero-3-phosphoethanolamine <=> CoA + O-1-Alk-1-enyl-2-acyl-sn-glycero-3-phosphoethanolamine (R04413, EC 2.3.1.121). Catalysed by lysophospholipid acyltransferase: Lpcat4.
- O-1-Alk-1-enyl-2-acyl-sn-glycero-3-phosphoethanolamine <=> 1-Alkyl-2-acylglycerophosphoethanolamine. 1-Alkyl-2-acylglycerophosphoethanolamine + 2 Ferrocytochrome b5 + Oxygen + 2 H+ <=> O-1-Alk-1-enyl-2-acyl-sn-glycero-3-phosphoethanolamine + 2 Ferricytochrome b5 + 2 H2O (R04571, EC 1.14.19.77). Catalysed by plasmanylethanolamine desaturase: 122102251.
- O-1-Alk-1-enyl-2-acyl-sn-glycero-3-phosphoethanolamine <=> 1-Alkenyl-2-acylglycerol. O-1-Alk-1-enyl-2-acyl-sn-glycero-3-phosphoethanolamine + CMP <=> 1-Alkenyl-2-acylglycerol + CDP-ethanolamine (R07384, EC 2.7.8.1). Catalysed by ethanolaminephosphotransferase: Selenoi; choline/ethanolamine phosphotransferase: Cept1.
- O-1-Alk-1-enyl-2-acyl-sn-glycero-3-phosphoethanolamine <=> 2-Acyl-1-(1-alkenyl)-sn-glycero-3-phosphate. O-1-Alk-1-enyl-2-acyl-sn-glycero-3-phosphoethanolamine + H2O <=> 2-Acyl-1-(1-alkenyl)-sn-glycero-3-phosphate + Ethanolamine (R07385, EC 3.1.4.4). Catalysed by phospholipase D1/2: Pld1, Pld2; phospholipase D3/4: Pld3, Pld4.
- Phosphatidylinositol-3,4,5-trisphosphate <=> 1-Phosphatidyl-D-myo-inositol 4,5-bisphosphate. Phosphatidylinositol-3,4,5-trisphosphate + H2O <=> 1-Phosphatidyl-D-myo-inositol 4,5-bisphosphate + Orthophosphate (R04513, EC 3.1.3.67). Catalysed by phosphatidylinositol-3,4,5-trisphosphate 3-phosphatase and dual-specificity protein phosphatase PTEN: Pten.
- Phosphatidylinositol-3,4,5-trisphosphate <=> 1-Phosphatidyl-D-myo-inositol 4,5-bisphosphate. ATP + 1-Phosphatidyl-D-myo-inositol 4,5-bisphosphate <=> ADP + Phosphatidylinositol-3,4,5-trisphosphate (R04545, EC 2.7.1.153). Catalysed by phosphatidylinositol-4,5-bisphosphate 3-kinase catalytic subunit alpha/beta/delta: Pik3cb (122095294), Pik3ca (122107232), Pik3cd (122121501), 122123339; phosphatidylinositol-4,5-bisphosphate 3-kinase catalytic subunit gamma: Pik3cg (122111901).
- D-Galactosyl-N-acetyl-D-galactosaminyl-(N-acetylneuraminyl)-D-galactosyl-D-glucosylceramide <=> N-Acetyl-D-galactosaminyl-(N-acetylneuraminyl)-D-galactosyl-D-glucosylceramide. D-Galactosyl-N-acetyl-D-galactosaminyl-(N-acetylneuraminyl)-D-galactosyl-D-glucosylceramide + H2O <=> N-Acetyl-D-galactosaminyl-(N-acetylneuraminyl)-D-galactosyl-D-glucosylceramide + D-Galactose (R04633, EC 3.2.1.23). Catalysed by beta-galactosidase: Glb1.
- N-Acetyl-D-galactosaminyl-(N-acetylneuraminyl)-D-galactosyl-D-glucosylceramide <=> GM3. N-Acetyl-D-galactosaminyl-(N-acetylneuraminyl)-D-galactosyl-D-glucosylceramide + H2O <=> GM3 + N-Acetyl-D-galactosamine (R04586, EC 3.2.1.52). Catalysed by hexosaminidase: Hexb, Hexa.
- GM3 <=> Lactosylceramide. Lactosylceramide + N-Acetylneuraminate <=> GM3 + H2O (R03491, EC 3.2.1.18). Catalysed by sialidase-1: Neu1; sialidase-2/3/4: Neu2, Neu3, Neu4.
- 17alpha,21-Dihydroxy-5beta-pregnane-3,11,20-trione <=> Cortisone. 17alpha,21-Dihydroxy-5beta-pregnane-3,11,20-trione + NADP+ <=> Cortisone + NADPH + H+ (R02893, EC 1.3.1.3). Catalysed by 3-oxo-5-beta-steroid 4-dehydrogenase: Akr1d1.
- Dihydrocortisol <=> Cortisol. Dihydrocortisol + NADP+ <=> Cortisol + NADPH + H+ (R02841, EC 1.3.1.3). Catalysed by 3-oxo-5-beta-steroid 4-dehydrogenase: Akr1d1.
- 21-Deoxycortisol <=> 11beta-Hydroxyprogesterone. 21-Deoxycortisol + [Oxidized NADPH---hemoprotein reductase] + H2O <=> 11beta-Hydroxyprogesterone + [Reduced NADPH---hemoprotein reductase] + Oxygen (R04852, EC 1.14.14.19). Catalysed by steroid 17alpha-monooxygenase / 17alpha-hydroxyprogesterone deacetylase: 122115926.
- 5-Hydroxyindoleacetaldehyde <=> 5-Hydroxyindoleacetate. 5-Hydroxyindoleacetaldehyde + NAD+ + H2O <=> 5-Hydroxyindoleacetate + H+ + NADH (R04903, EC 1.2.1.3). Catalysed by aldehyde dehydrogenase (NAD+): Aldh2, Aldh3a2, Aldh1b1; aldehyde dehydrogenase family 9 member A1: Aldh9a1; aldehyde dehydrogenase family 7 member A1: Aldh7a1.
- 5-Hydroxyindoleacetaldehyde <=> 5-Hydroxyindoleacetate. 5-Hydroxyindoleacetaldehyde + Oxygen + H2O <=> 5-Hydroxyindoleacetate + Hydrogen peroxide (R04904, EC 1.2.3.1). Catalysed by aldehyde oxidase: 122096444, Aox1, 122096446, 122096447.
- 5-Hydroxykynurenamine <=> 4,6-Dihydroxyquinoline. 5-Hydroxykynurenamine + H2O + Oxygen <=> 4,6-Dihydroxyquinoline + Ammonia + Hydrogen peroxide + H2O (R04908, EC 1.4.3.4). Catalysed by monoamine oxidase: 122110911, Maob.
- 5-Hydroxykynurenamine <=> 5-Hydroxykynurenine. 5-Hydroxykynurenamine + CO2 <=> 5-Hydroxykynurenine (R04909, EC 4.1.1.28). Catalysed by aromatic-L-amino-acid/L-tryptophan decarboxylase: Ddc.
- Se-Methyl-L-selenocysteine <=> Methaneselenol. Se-Methyl-L-selenocysteine + H2O <=> Pyruvate + Ammonia + Methaneselenol (R09366, EC 4.4.1.1, 4.4.1.13). Catalysed by kynurenine---oxoglutarate transaminase / cysteine-S-conjugate beta-lyase / glutamine---phenylpyruvate transaminase: Kyat1, Kyat3; cystathionine gamma-lyase: Cth.
- L-Selenocystathionine <=> Selenohomocysteine. L-Selenocystathionine + H2O <=> Selenohomocysteine + Ammonia + Pyruvate (R04941, EC 4.4.1.13). Catalysed by kynurenine---oxoglutarate transaminase / cysteine-S-conjugate beta-lyase / glutamine---phenylpyruvate transaminase: Kyat1, Kyat3.
- Selenohomocysteine <=> L-Selenomethionine. Selenohomocysteine + 5-Methyltetrahydropteroyltri-L-glutamate <=> L-Selenomethionine + Tetrahydropteroyltri-L-glutamate (R09365, EC 2.1.1.13). Catalysed by 5-methyltetrahydrofolate--homocysteine methyltransferase: Mtr.
- L-Selenomethionine <=> Methaneselenol. L-Selenomethionine + H2O <=> Methaneselenol + Ammonia + 2-Oxobutanoate (R04770, EC 4.4.1.1). Catalysed by cystathionine gamma-lyase: Cth.
- L-Selenomethionine <=> Selenomethionyl-tRNA(Met). ATP + L-Selenomethionine + tRNA(Met) <=> AMP + Diphosphate + Selenomethionyl-tRNA(Met) (R04773, EC 6.1.1.10). Catalysed by methionyl-tRNA synthetase: Mars2 (122115013), Mars1 (122124055).
- D-Urobilinogen <=> Bilirubin beta-diglucuronide. Bilirubin beta-diglucuronide + 2 H2O + 3 Reduced acceptor <=> D-Urobilinogen + 2 D-Glucuronate + 3 Acceptor (R04979, EC 3.2.1.31). Catalysed by beta-glucuronidase: Gusb.
- GA1 <=> GA2. GA1 + H2O <=> GA2 + D-Galactose (R05112, EC 3.2.1.23). Catalysed by beta-galactosidase: Glb1.
- GA2 <=> Lactosylceramide. GA2 + H2O <=> Lactosylceramide + N-Acetyl-D-galactosamine (R03492, EC 3.2.1.52). Catalysed by hexosaminidase: Hexb, Hexa.
- trans-3-Chloroacrylic acid <=> trans-3-Chloroallyl aldehyde. trans-3-Chloroallyl aldehyde + H2O <=> trans-3-Chloroacrylic acid + 2 H+ (R05237, EC 1.2.1.3). Catalysed by aldehyde dehydrogenase (NAD+): Aldh2, Aldh3a2, Aldh1b1.
- trans-3-Chloroallyl aldehyde <=> trans-3-Chloro-2-propene-1-ol. trans-3-Chloro-2-propene-1-ol + NAD+ <=> trans-3-Chloroallyl aldehyde + NADH + H+ (R05233, EC 1.1.1.1). Catalysed by S-(hydroxymethyl)glutathione dehydrogenase / alcohol dehydrogenase: 122127177.
- cis-3-Chloroacrylic acid <=> cis-3-Chloroallyl aldehyde. cis-3-Chloroallyl aldehyde + H2O <=> cis-3-Chloroacrylic acid + 2 H+ (R05238, EC 1.2.1.3). Catalysed by aldehyde dehydrogenase (NAD+): Aldh2, Aldh3a2, Aldh1b1.
- cis-3-Chloroallyl aldehyde <=> cis-3-Chloro-2-propene-1-ol. cis-3-Chloro-2-propene-1-ol + NAD+ <=> cis-3-Chloroallyl aldehyde + NADH + H+ (R05234, EC 1.1.1.1). Catalysed by S-(hydroxymethyl)glutathione dehydrogenase / alcohol dehydrogenase: 122127177.
- Chloroacetic acid <=> Chloroacetaldehyde. Chloroacetaldehyde + NAD+ + H2O <=> Chloroacetic acid + NADH + H+ (R05286, EC 1.2.1.3). Catalysed by aldehyde dehydrogenase (NAD+): Aldh2, Aldh3a2, Aldh1b1.
- cis-2-Chloro-4-carboxymethylenebut-2-en-1,4-olide <=> 2-Chloromaleylacetate. cis-2-Chloro-4-carboxymethylenebut-2-en-1,4-olide + H2O <=> 2-Chloromaleylacetate (R05511, EC 3.1.1.45). Catalysed by carboxymethylenebutenolidase: Cmbl.
- Reduced riboflavin <=> Riboflavin. Reduced riboflavin + NADP+ <=> Riboflavin + NADPH + H+ (R05707, EC 1.5.1.30). Catalysed by biliverdin reductase / flavin reductase: Blvrb.
- 1-Phosphatidyl-1D-myo-inositol 3,5-bisphosphate <=> 1-Phosphatidyl-1D-myo-inositol 3-phosphate. ATP + 1-Phosphatidyl-1D-myo-inositol 3-phosphate <=> ADP + 1-Phosphatidyl-1D-myo-inositol 3,5-bisphosphate (R05802, EC 2.7.1.150). Catalysed by 1-phosphatidylinositol-3-phosphate 5-kinase: Pikfyve (122107349).
- Sialyl-Tn antigen <=> Tn antigen. CMP-N-acetylneuraminate + Tn antigen <=> CMP + Sialyl-Tn antigen (R05911, EC 2.4.3.3). Catalysed by alpha-N-acetylgalactosaminide alpha-2,6-sialyltransferase (sialyltransferase 7A): St6galnac1.
- GT1aalpha <=> GD1a. CMP-N-acetylneuraminate + GD1a <=> CMP + GT1aalpha (R05945). Catalysed by N-acetylgalactosaminide alpha-2,6-sialyltransferase (sialyltransferase 7F): St6galnac6 (122108894).
- GQ1balpha <=> GT1b. CMP-N-acetylneuraminate + GT1b <=> CMP + GQ1balpha (R05951). Catalysed by N-acetylgalactosaminide alpha-2,6-sialyltransferase (sialyltransferase 7F): St6galnac6.
- GD1a <=> GM1b. CMP-N-acetylneuraminate + GM1b <=> CMP + GD1a (R05959, EC 2.4.3.7). Catalysed by N-acetylgalactosaminide alpha-2,6-sialyltransferase (sialyltransferase 7C): St6galnac3; N-acetylgalactosaminide alpha-2,6-sialyltransferase (sialyltransferase 7D): St6galnac4; N-acetylgalactosaminide alpha-2,6-sialyltransferase (sialyltransferase 7E): St6galnac5 (122112203); N-acetylgalactosaminide alpha-2,6-sialyltransferase (sialyltransferase 7F): St6galnac6.
- Forssman antigen <=> Globoside. UDP-N-acetyl-D-galactosamine + Globoside <=> UDP + Forssman antigen (R05965, EC 2.4.1.88). Catalysed by globoside alpha-N-acetylgalactosaminyltransferase: Gbgt1.
- Forssman antigen <=> Globoside. H2O + Forssman antigen <=> N-Acetyl-D-galactosamine + Globoside (R05966, EC 3.2.1.49). Catalysed by alpha-N-acetylgalactosaminidase: Naga (122123599).
- Globo-H <=> Galactosylgloboside. GDP-L-fucose + Galactosylgloboside <=> GDP + Globo-H (R05968, EC 2.4.1.69). Catalysed by galactoside 2-L-fucosyltransferase 1/2: 122125587, Fut1, 122125806, 122125807, 122125827, 122125850.
- Sialyl-3-paragloboside <=> IV3NeuAc,III3Fuc-nLc4Cer. GDP-L-fucose + Sialyl-3-paragloboside <=> GDP + IV3NeuAc,III3Fuc-nLc4Cer (R06075, EC 2.4.1.65, 2.4.1.-). Catalysed by galactoside alpha-1,3-fucosyltransferase 4: Fut4; galactoside alpha-1,3-fucosyltransferase 5: 122122711, 122122712, 122122713, 122122847; galactoside alpha-1,3-fucosyltransferase 7: Fut7 (122099707).
- Type IA glycolipid <=> IV2Fuc-Lc4Cer. UDP-N-acetyl-D-galactosamine + IV2Fuc-Lc4Cer <=> UDP + Type IA glycolipid (R06167, EC 2.4.1.40). Catalysed by histo-blood group ABO system transferase: 122108875, 122108883, 122108982, 122109075, 122109078.
- L-Allothreonine <=> Glycine. L-Allothreonine <=> Glycine + Acetaldehyde (R06171, EC 4.1.2.48). Catalysed by threonine aldolase: 122096601, 122097898.
- Type II A antigen <=> IV2Fuc-nLc4Cer. UDP-N-acetyl-D-galactosamine + IV2Fuc-nLc4Cer <=> UDP + Type II A antigen (R06187, EC 2.4.1.40). Catalysed by histo-blood group ABO system transferase: 122108875, 122108883, 122108982, 122109075, 122109078.
- Gal-TypeIIA glycolipid <=> Type IIIH glycolipid. GDP-L-fucose + Gal-TypeIIA glycolipid <=> GDP + Type IIIH glycolipid (R06031, EC 2.4.1.69). Catalysed by galactoside 2-L-fucosyltransferase 1/2: 122125587, Fut1, 122125806, 122125807, 122125827, 122125850.
- Type IIIH glycolipid <=> Type IIIA glycolipid. UDP-N-acetyl-D-galactosamine + Type IIIH glycolipid <=> UDP + Type IIIA glycolipid (R06197, EC 2.4.1.40). Catalysed by histo-blood group ABO system transferase: 122108875, 122108883, 122108982, 122109075, 122109078.
- 20-HETE <=> Arachidonate. Arachidonate + [Reduced NADPH---hemoprotein reductase] + Oxygen <=> 20-HETE + [Oxidized NADPH---hemoprotein reductase] + H2O (R07041, EC 1.14.14.80). Catalysed by long-chain fatty acid omega-monooxygenase: 122127256; long-chain fatty acid omega-monooxygenase: 122104709, 122104733, 122104750.
- 11H-14,15-EETA <=> 15(S)-HPETE. 15(S)-HPETE <=> 11H-14,15-EETA (R07043, EC 1.14.14.1). Catalysed by cytochrome P450 family 2 subfamily C: 122115684, 122115686, 122115687, 122115688, 122115689, 122115690, 122115692, 122115694, 122115695, 122115696, 122115698, 122115699, 122115821, 122115856, 122115857; cytochrome P450 family 2 subfamily J: 122108987, 122111431.
- 15(S)-HPETE <=> Arachidonate. Arachidonate + Oxygen <=> 15(S)-HPETE (R01593, EC 1.13.11.33). Catalysed by arachidonate 15-lipoxygenase: 122100398, 122100448, 122108619; arachidonate 15-lipoxygenase (second type) / 8-lipoxygenase (S-type): Alox15b.
- 15(S)-HPETE <=> (15S)-15-Hydroxy-5,8,11-cis-13-trans-eicosatetraenoate. 2 Glutathione + 15(S)-HPETE <=> Glutathione disulfide + (15S)-15-Hydroxy-5,8,11-cis-13-trans-eicosatetraenoate + H2O (R07035, EC 1.11.1.12). Catalysed by phospholipid-hydroperoxide glutathione peroxidase: Gpx4.
- 15(S)-HPETE <=> 15H-11,12-EETA (R07042, EC 1.14.14.1). Catalysed by cytochrome P450 family 2 subfamily C: 122115684, 122115686, 122115687, 122115688, 122115689, 122115690, 122115692, 122115694, 122115695, 122115696, 122115698, 122115699, 122115821, 122115856, 122115857; cytochrome P450 family 2 subfamily J: 122108987, 122111431.
- 15H-11,12-EETA <=> 11,12,15-THETA. 15H-11,12-EETA + H2O <=> 11,12,15-THETA (R07044, EC 1.14.14.1). Catalysed by cytochrome P450 family 2 subfamily J: 122108987, 122111431.
- 11H-14,15-EETA <=> 11,14,15-THETA. 11H-14,15-EETA + H2O <=> 11,14,15-THETA (R07045, EC 1.14.14.1). Catalysed by cytochrome P450 family 2 subfamily J: 122108987, 122111431.
- 19(S)-HETE <=> Arachidonate. Arachidonate + [Reduced NADPH---hemoprotein reductase] + Oxygen <=> 19(S)-HETE + [Oxidized NADPH---hemoprotein reductase] + H2O (R07046, EC 1.14.14.1, 1.14.14.80, 1.14.14.-). Catalysed by cytochrome P450 family 2 subfamily E1: 122095015, 122095017, 122127841; cytochrome P450 family 2 subfamily J: 122108987, 122111431; long-chain fatty acid omega-monooxygenase: 122127256; long-chain fatty acid omega-monooxygenase: 122104709, 122104733, 122104750.
- 9(10)-EpOME <=> Linoleate. Linoleate + Oxygen + NADPH + H+ <=> 9(10)-EpOME + NADP+ + H2O (R07055, EC 1.14.14.1, 1.14.14.-). Catalysed by cytochrome P450 family 1 subfamily A2: 122098436, 122098439; cytochrome P450 family 2 subfamily C: 122115684, 122115686, 122115687, 122115688, 122115689, 122115690, 122115692, 122115694, 122115695, 122115696, 122115698, 122115699, 122115821, 122115856, 122115857; cytochrome P450 family 2 subfamily E1: 122095015, 122095017, 122127841; cytochrome P450 family 2 subfamily J: 122108987, 122111431; cytochrome P450 family 3 subfamily A: 122113684, 122113686, 122113687.
- 12(13)-EpOME <=> Linoleate. Linoleate + Oxygen + NADPH + H+ <=> 12(13)-EpOME + NADP+ + H2O (R07056, EC 1.14.14.1, 1.14.14.-). Catalysed by cytochrome P450 family 1 subfamily A2: 122098436, 122098439; cytochrome P450 family 2 subfamily C: 122115684, 122115686, 122115687, 122115688, 122115689, 122115690, 122115692, 122115694, 122115695, 122115696, 122115698, 122115699, 122115821, 122115856, 122115857; cytochrome P450 family 2 subfamily E1: 122095015, 122095017, 122127841; cytochrome P450 family 2 subfamily J: 122108987, 122111431; cytochrome P450 family 3 subfamily A: 122113684, 122113686, 122113687.
- 1-(1-Alkenyl)-sn-glycero-3-phosphoethanolamine <=> O-1-Alk-1-enyl-2-acyl-sn-glycero-3-phosphoethanolamine. O-1-Alk-1-enyl-2-acyl-sn-glycero-3-phosphoethanolamine + H2O <=> 1-(1-Alkenyl)-sn-glycero-3-phosphoethanolamine + Carboxylate (R07379, EC 3.1.1.4). Catalysed by secretory phospholipase A2: Pla2g3, Pla2g1b, Pla2g2d, Pla2g2a, Pla2g5, Pla2g2c, Pla2g2f, Pla2g2e, Pla2g12b, 122123709, Pla2g12a; phospholipase B1, membrane-associated: Plb1; cytosolic phospholipase A2: Pla2g4a, Pla2g4e, Pla2g4f, 122114610, Pla2g4d, Pla2g4c; calcium-independent phospholipase A2: Pla2g6; HRAS-like suppressor 3: 122105326.
- 1-(1-Alkenyl)-sn-glycero-3-phosphoethanolamine <=> 1-(1-Alkenyl)-sn-glycerol. 1-(1-Alkenyl)-sn-glycero-3-phosphoethanolamine + H2O <=> 1-(1-Alkenyl)-sn-glycerol + Ethanolamine phosphate (R07380, EC 3.1.4.-). Catalysed by ectonucleotide pyrophosphatase/phosphodiesterase family member 6: Enpp6 (122127433).
- 1-(1-Alkenyl)-sn-glycero-3-phosphoethanolamine <=> 1-(1-Alkenyl)-sn-glycero-3-phosphate. 1-(1-Alkenyl)-sn-glycero-3-phosphoethanolamine + H2O <=> 1-(1-Alkenyl)-sn-glycero-3-phosphate + Ethanolamine (R07388, EC 3.1.4.39). Catalysed by ectonucleotide pyrophosphatase/phosphodiesterase family member 2: Enpp2 (122102314); lysophospholipase D: Gdpd3 (122096248), Gdpd1 (122118103).
- (R)-Lipoate <=> Lipoyl-AMP. ATP + (R)-Lipoate <=> Diphosphate + Lipoyl-AMP (R07770, EC 6.3.1.20). Catalysed by medium-chain acyl-CoA ligase / lipoate-activating enzyme: 122096209.
- 4-Fluoromuconolactone <=> 2-Maleylacetate. 4-Fluoromuconolactone + H2O <=> 2-Maleylacetate + Hydrofluoric acid (R08121, EC 3.1.1.45). Catalysed by carboxymethylenebutenolidase: Cmbl.
- 9-cis-Retinol <=> 9-cis-Retinal. 9-cis-Retinol + NAD+ <=> 9-cis-Retinal + NADH + H+ (R08382, EC 1.1.1.315). Catalysed by 11-cis-retinol dehydrogenase / 3alpha-hydroxysteroid dehydrogenase: Rdh5.
- 9-cis-Retinal <=> 9-cis-Retinoic acid. 9-cis-Retinal + Oxygen + H2O <=> 9-cis-Retinoic acid + Hydrogen peroxide (R08384, EC 1.2.3.1). Catalysed by aldehyde oxidase: 122096444, Aox1, 122096446, 122096447.
- 9-cis-Retinal <=> 9-cis-Retinoic acid. 9-cis-Retinal + NAD+ + H2O <=> 9-cis-Retinoic acid + NADH + H+ (R08385, EC 1.2.1.36). Catalysed by retinal dehydrogenase: Aldh1a2, Aldh1a3, Aldh1a1.
- 9-cis-Retinol <=> 9-cis-Retinal. 9-cis-Retinol + NADP+ <=> 9-cis-Retinal + NADPH + H+ (R08383, EC 1.1.1.-). Catalysed by dehydrogenase/reductase SDR family member 4: 122113456; retinol dehydrogenase 11: Rdh11; retinol dehydrogenase 12: Rdh12.
- 5alpha-Pregnane-3,20-dione <=> Allopregnanolone. 5alpha-Pregnane-3,20-dione + NADPH + H+ <=> Allopregnanolone + NADP+ (R08957, EC 1.1.1.213). Catalysed by aldo-keto reductase family 1 member C3: 122113031.
- Allopregnanolone <=> 5alpha-Pregnane-3alpha,17alpha-diol-20-one. Allopregnanolone + [Reduced NADPH---hemoprotein reductase] + Oxygen <=> 5alpha-Pregnane-3alpha,17alpha-diol-20-one + [Oxidized NADPH---hemoprotein reductase] + H2O (R13213, EC 1.14.14.19). Catalysed by steroid 17alpha-monooxygenase / 17alpha-hydroxyprogesterone deacetylase: 122115926.

Name of this pathway: Metabolic pathways - Dipodomys spectabilis (banner-tailed kangaroo rat)
KEGG pathway dsp01100
